# Fructose and mannose metabolism - Elizabethkingia sp. M8
KEGG pathway eliz00051
Organism: Elizabethkingia sp. M8 (Prokaryotes > Bacteria > Bacteroidota > Elizabethkingia)
The steps and any description are KEGG's general ones. This genome's genes are matched to them by orthology.
Class: Metabolism > Carbohydrate metabolism

[GDP-Man biosynthesis, Fru-6P => GDP-Man (module M01000, complete in this genome)]
(1) D-Fructose 6-phosphate <=> D-Mannose 6-phosphate. D-Mannose 6-phosphate <=> D-Fructose 6-phosphate (R00772, EC 5.3.1.8). Catalysed by mannose-6-phosphate isomerase: JCR23_08035.
(2) D-Mannose 6-phosphate <=> D-Mannose 1-phosphate (R01818, EC 5.4.2.8). Catalysed by phosphomannomutase: glmM (JCR23_10220).
(3) D-Mannose 1-phosphate => GDP-mannose. GTP + D-Mannose 1-phosphate <=> Diphosphate + GDP-mannose (R00885, EC 2.7.7.13). Catalysed by mannose-1-phosphate guanylyltransferase: JCR23_09515.

[Further reactions]
  D-Fructose => D-Fructose 6-phosphate. ATP + D-Fructose <=> ADP + D-Fructose 6-phosphate (R00760, EC 2.7.1.4). Catalysed by fructokinase: JCR23_09230.
  D-Fructose 6-phosphate => D-Fructose 1,6-bisphosphate. ATP + D-Fructose 6-phosphate <=> ADP + D-Fructose 1,6-bisphosphate (R00756, EC 2.7.1.11). Catalysed by 6-phosphofructokinase 1: pfkA (JCR23_15220).
  D-Fructose 1,6-bisphosphate => D-Fructose 6-phosphate. D-Fructose 1,6-bisphosphate + H2O <=> D-Fructose 6-phosphate + Orthophosphate (R00762, EC 3.1.3.11). Catalysed by fructose-1,6-bisphosphatase I: fbp (JCR23_06525).
  D-Fructose 1,6-bisphosphate <=> D-Glyceraldehyde 3-phosphate. D-Fructose 1,6-bisphosphate <=> Glycerone phosphate + D-Glyceraldehyde 3-phosphate (R01068, EC 4.1.2.13). Catalysed by fructose-bisphosphate aldolase, class II: fbaA (JCR23_11055).
  D-Glyceraldehyde 3-phosphate <=> Glycerone phosphate (R01015, EC 5.3.1.1). Catalysed by triosephosphate isomerase (TIM): JCR23_03615.
  D-Fructose 1-phosphate <=> Glycerone phosphate + D-Glyceraldehyde (R02568, EC 4.1.2.13). Catalysed by fructose-bisphosphate aldolase, class II: fbaA.
  2,4-Diketo-3-deoxy-L-fuconate => (S)-Lactate. 2,4-Diketo-3-deoxy-L-fuconate + H2O <=> (S)-Lactate + Pyruvate (R10691, EC 3.7.1.26). Catalysed by 2,4-didehydro-3-deoxy-L-rhamnonate hydrolase: JCR23_12815.
  alpha-D-Glucose <=> D-Fructose (R00878, EC 5.3.1.5). Catalysed by xylose isomerase: xylA (JCR23_10845).
  D-Allose 6-phosphate <=> D-Allulose 6-phosphate (R09030, EC 5.3.1.6). Catalysed by ribose 5-phosphate isomerase B: rpiB (JCR23_10330).
  L-Fucono-1,5-lactone => L-Fuconate. L-Fucono-1,5-lactone + H2O <=> L-Fuconate (R10689, EC 3.1.1.120). Catalysed by L-fucono-1,5-lactonase: JCR23_12825.
  beta-L-Fucopyranose => L-Fucono-1,5-lactone. beta-L-Fucopyranose + NADP+ <=> L-Fucono-1,5-lactone + NADPH + H+ (R13105, EC 1.1.1.435). Catalysed by L-fucose dehydrogenase: JCR23_12830.
  Mannitol <=> D-Fructose. Mannitol + NAD+ <=> D-Fructose + NADH + H+ (R00868, EC 1.1.1.67). Catalysed by mannitol 2-dehydrogenase: JCR23_09215.

[Modules complete in this genome]
  GDP-Man biosynthesis, Fru-6P => GDP-Man (M01000)
